AGORA2 Enterococcus faecalis T6: Pyrimidine catabolism
Organism: Enterococcus faecalis T6
11 reactions and 11 genes.

1. Cytosine Deaminase (CSND), EC 3.5.4.1
   cytosine + H2O + H+ => Ammonium + uracil  (cytosol)
   Genes: WMM_RS06165 or WMM_RS08835 or WMM_RS08830 or WMM_RS06220

2. Pyrimidine-Nucleoside Phosphorylase (Uracil) (PYNP2r), EC 2.4.2.2, 2.4.2.3
   phosphate + Uridine <=> alpha-D-Ribose 1-phosphate + uracil  (cytosol)
   Genes: WMM_RS04225

3. pyrimidine nucleoside phosphorylase cytosine (PYNP1r), EC 2.4.2.2
   cytosine + alpha-D-Ribose 1-phosphate <=> Cytidine + phosphate  (cytosol)
   Genes: WMM_RS04225

4. Cytidine Deaminase (CYTD), EC 3.5.4.5
   Cytidine + H2O + H+ => Ammonium + Uridine  (cytosol)
   Genes: WMM_RS04235

5. DCMP Deaminase (DCMPDA), EC 3.5.4.12
   dCMP + H2O + H+ <=> dUMP + Ammonium  (cytosol)
   Genes: WMM_RS13930

6. Deoxycytidine Deaminase (DCYTD), EC 3.5.4.5
   Deoxycytidine + H2O + H+ => Deoxyuridine + Ammonium  (cytosol)
   Genes: WMM_RS04235

7. NAD dependent dihydoorotic acid dehydrogenase (DHORDnad)
   (S)-dihydroorotate + NAD+ => H+ + NADH + Orotate  (cytosol)
   Genes: 1169291.3.1565_11.peg or 1169291.3.1566_10.peg

8. Dihydropyrimidinase (5, 6-Dihydrouracil) (DHPM1), EC 3.5.2.2
   5,6-dihydrouracil + H2O => N-carbamoyl-beta-alaninate + H+  (cytosol)
   Genes: WMM_RS14365

9. Dihydropyrimidinase (Dihydrothymine) (DHPM2), EC 3.5.2.2
   5,6-dihydrothymine + H2O => 3-Ureidoisobutyrate + H+  (cytosol)
   Genes: WMM_RS14365

10. DUTP Diphosphatase (DUTPDP), EC 3.6.1.-, 3.6.1.23, 3.6.1.9
   dUTP + H2O => dUMP + H+ + Diphosphate  (cytosol)
   Genes: WMM_RS03835

11. 5-Methylcytosine aminohydrolase (MCSNAH1r), EC 3.5.4.1
   5-Methylcytosine + H2O + H+ => Ammonium + Thymine  (cytosol)
   Genes: WMM_RS08830 or WMM_RS08835 or WMM_RS06220 or WMM_RS06165

Genes: WMM_RS06165, WMM_RS08835, WMM_RS08830, WMM_RS06220, WMM_RS04235, WMM_RS13930, 1169291.3.1565_11.peg, 1169291.3.1566_10.peg, WMM_RS14365, WMM_RS03835, WMM_RS04225